1263013.0 (lanl/friendlyNets): molybdenum cofactor biosynthesis
Organism: Firmicutes bacterium CAG:240
5 reactions and 9 genes.
The model file names no subsystems; reactions are grouped by the subsystem or pathway that their identifiers have in BiGG, VMH, KEGG or MetaCyc, so a group may be only a fragment of its pathway.

1. adenylyltransferase and sulfurtransferase MOCS3 (rxn21729_c0), EC 2.7.7.80
   Carboxyadenylated-MPT-synthases + PPi → MPT-Synthases + ATP  (cytosol)
   Genes: CDB44128.1

2. rxn45425_c0, EC 4.1.99.22
   A(H2) + S-Adenosyl-L-methionine + GTP ⇌ 5'-Deoxyadenosine + an oxidized electron carrier + (8S)-3',8-cyclo-7,8-dihydroguanosine 5'-triphosphate + L-Methionine + H+  (cytosol)
   Genes: CDB43797.1 or CDB43531.1

3. rxn45996_c0, EC 4.6.1.17
   H2O + (8S)-3',8-cyclo-7,8-dihydroguanosine 5'-triphosphate ⇌ 8-amino-2,12,12-trihydroxy-4,4a,5a,6,9,10,11,11a,12,12a-decahydro-[1,3,2]dioxaphosphinino[4',5':5,6]pyrano[3,2-g]pteridine 2-oxide + PPi  (cytosol)
   Genes: CDB43358.1

4. ATP:molybdopterin adenylyltransferase (rxn16574_c0), EC 2.7.7.75
   Molybdopterin + ATP ⇌ PPi + 5'-O-{[({[(5aR,8R,9aR)-2-amino-4-oxo-6-sulfanyl-7-sulfido-3,5,5a,8,9a,10-hexahydro-4H-pyrano[3,2-g]pteridin-8-yl]methoxy}phosphinato)oxy]phosphinato}adenosine  (cytosol)
   Genes: CDB43532.1 or CDB44321.1

5. adenylyl-molybdopterin:molybdate molybdate transferase (AMP-forming) (rxn16583_c0), EC 2.10.1.1
   Molybdate + 5'-O-{[({[(5aR,8R,9aR)-2-amino-4-oxo-6-sulfanyl-7-sulfido-3,5,5a,8,9a,10-hexahydro-4H-pyrano[3,2-g]pteridin-8-yl]methoxy}phosphinato)oxy]phosphinato}adenosine + H+ → Mo-molybdopterin + H2O + AMP  (cytosol)
   Genes: CDB44617.1 or CDB43530.1 or CDB44619.1

Genes: CDB44128.1, CDB43797.1, CDB43531.1, CDB43358.1, CDB44617.1, CDB43530.1, CDB44619.1, CDB43532.1, CDB44321.1